One subsystem of gapfilled_cpd15352_c0 (C-CoMP-STC/GEM-mit1002), a genome-scale metabolic model of an organism or community that the file does not name: 18 reactions and 14 genes.
The model file names no subsystems; reactions are grouped by the subsystem or pathway that their identifiers have in BiGG, VMH, KEGG or MetaCyc, so a group may be only a fragment of its pathway.

1. 5-Amino-2-oxopentanoate:2-oxoglutarate aminotransferase, EC 2.6.1.9
   2-Oxoglutarate + L-histidinol-phosphate <-> L-Glutamate + imidazole acetol-phosphate  (cytosol)
   Genes: 2548

2. N-Formimino-L-glutamate formiminohydrolase, EC 3.5.3.8
   L-Glutamate + Formamide -> H2O + N-Formimino-L-glutamate  (cytosol)
   Genes: 878

3. N-Formimino-L-glutamate iminohydrolase, EC 3.5.3.13
   H2O + N-Formimino-L-glutamate <-> NH3 + N-Formyl-L-glutamate  (cytosol)

4. N-Formyl-L-glutamate amidohydrolase, EC 3.5.1.68
   H2O + N-Formyl-L-glutamate <-> L-Glutamate + Formate  (cytosol)

5. 5-Formiminotetrahydrofolate:L-glutamate N-formiminotransferase, EC 2.1.2.5
   L-Glutamate + 5-Formiminotetrahydrofolate <-> Tetrahydrofolate + N-Formimino-L-glutamate  (cytosol)

6. 1-(5-phospho-D-ribosyl)-ATP:diphosphate phospho-alpha-D-ribosyl-transferase, EC 2.4.2.17
   ATP + PRPP -> PPi + H+ + Phosphoribosyl-ATP  (cytosol)
   Genes: 2546

7. Phosphoribosyl-ATP pyrophosphohydrolase, EC 3.6.1.31
   H2O + Phosphoribosyl-ATP -> PPi + 2 H+ + Phosphoribosyl-AMP  (cytosol)
   Genes: 2553

8. 1-(5-phospho-D-ribosyl)-AMP 1,6-hydrolase, EC 3.5.4.19
   H2O + Phosphoribosyl-AMP <-> phosphoribosylformiminoaicar-phosphate  (cytosol)
   Genes: 2553

9. N-(5'-Phospho-D-ribosylformimino)-5-amino-1- (5''-phospho-D-ribosyl)-4-imidazolecarboxamide ketol-isomerase, EC 5.3.1.16
   H+ + phosphoribosylformiminoaicar-phosphate <-> phosphoribulosylformimino-AICAR-phosphate  (cytosol)
   Genes: 2551

10. Imidazole-glycerol-3-phosphate synthase, EC 2.4.2.-, 4.1.3.-, 4.3.2.10
   L-Glutamine + phosphoribulosylformimino-AICAR-phosphate -> L-Glutamate + 2 H+ + D-erythro-imidazol-glycerol-phosphate + AICAR  (cytosol)
   Genes: 2550 or 2552

11. D-erythro-1-(Imidazol-4-yl)glycerol 3-phosphate hydro-lyase, EC 4.2.1.19
   D-erythro-imidazol-glycerol-phosphate -> H2O + imidazole acetol-phosphate  (cytosol)
   Genes: 2549

12. L-Histidinol-phosphate phosphohydrolase, EC 3.1.3.15
   H2O + L-histidinol-phosphate -> Phosphate + L-Histidinol  (cytosol)
   Genes: 2549

13. L-Histidinol:NAD+ oxidoreductase, EC 1.1.1.23
   NAD + L-Histidinol <-> NADH + H+ + L-Histidinal  (cytosol)
   Genes: 2547

14. L-Histidinal:NAD+ oxidoreductase, EC 1.1.1.23
   H2O + NAD + L-Histidinal -> NADH + 2 H+ + L-Histidine  (cytosol)
   Genes: 2547

15. L-histidine ammonia-lyase (urocanate-forming), EC 4.3.1.3
   L-Histidine -> NH3 + Urocanate  (cytosol)
   Genes: 882

16. 4,5-Dihydro-4-oxo-5-imidazolepropanoate hydro-lyase, EC 4.2.1.49
   H+ + 4-Imidazolone-5-propanoate <-> H2O + Urocanate  (cytosol)
   Genes: 881

17. 4-imidazolone-5-propanoate amidohydrolase, EC 3.5.2.7
   H2O + H+ + 4-Imidazolone-5-propanoate -> N-Formimino-L-glutamate  (cytosol)
   Genes: 879

18. Imidazole acetaldehyde:NAD+ oxidoreductase, EC 1.2.1.3
   H2O + NAD + Imidazole acetaldehyde -> NADH + 2 H+ + 4-Imidazoleacetate  (cytosol)
   Genes: 517 or 3212

Subsystem: Histidine metabolism